Pathway: Glycolysis / Gluconeogenesis - Wolbachia endosymbiont of Cimex lectularius
KEGG pathway wcl00010
Organism: Wolbachia endosymbiont of Cimex lectularius (Prokaryotes > Bacteria > Alphaproteobacteria > Wolbachia)
The steps and any description are KEGG's general ones. This genome's genes are matched to them by orthology.
Class: Metabolism > Carbohydrate metabolism

Glycolysis is the process of converting glucose into pyruvate and generating small amounts of ATP (energy) and NADH (reducing power). It is a central pathway that produces important precursor metabolites: six-carbon compounds of glucose-6P and fructose-6P and three-carbon compounds of glycerone-P, glyceraldehyde-3P, glycerate-3P, phosphoenolpyruvate, and pyruvate. Acetyl-CoA, another important precursor metabolite, is produced by oxidative decarboxylation of pyruvate. When the enzyme genes of this pathway are examined in completely sequenced genomes, the reaction steps of three-carbon compounds from glycerone-P to pyruvate form a conserved core module, which is found in almost all organisms and which sometimes contains operon structures in bacterial genomes. Gluconeogenesis is a synthesis pathway of glucose from noncarbohydrate precursors. It is essentially a reversal of glycolysis with minor variations of alternative paths.

## Pyruvate oxidation, pyruvate => acetyl-CoA (module M00307, complete in this genome)
(1) Pyruvate + Thiamin diphosphate => 2-(alpha-Hydroxyethyl)thiamine diphosphate. Pyruvate + Thiamin diphosphate <=> 2-(alpha-Hydroxyethyl)thiamine diphosphate + CO2 (R00014, EC 1.2.4.1). Catalysed by pyruvate dehydrogenase E1 component subunit alpha: pdhA (WCLE_00840); pyruvate dehydrogenase E1 component subunit beta: pdhB (WCLE_002580).
(2) 2-(alpha-Hydroxyethyl)thiamine diphosphate + Enzyme N6-(lipoyl)lysine <=> [Dihydrolipoyllysine-residue acetyltransferase] S-acetyldihydrolipoyllysine + Thiamin diphosphate (R03270, EC 1.2.4.1). Catalysed by pyruvate dehydrogenase E1 component subunit alpha: pdhA; pyruvate dehydrogenase E1 component subunit beta: pdhB.
(3) [Dihydrolipoyllysine-residue acetyltransferase] S-acetyldihydrolipoyllysine <=> Acetyl-CoA + Enzyme N6-(dihydrolipoyl)lysine. Acetyl-CoA + Enzyme N6-(dihydrolipoyl)lysine <=> CoA + [Dihydrolipoyllysine-residue acetyltransferase] S-acetyldihydrolipoyllysine (R02569, EC 2.3.1.12). Catalysed by pyruvate dehydrogenase E2 component (dihydrolipoyllysine-residue acetyltransferase): pdhC (WCLE_004220).
* Alternative to steps 1-3: Pyruvate => Acetyl-CoA. Pyruvate + CoA + NAD+ <=> Acetyl-CoA + CO2 + NADH + H+ (R00209, EC 1.2.1.104). Catalysed by pyruvate dehydrogenase E1 component subunit alpha: pdhA; pyruvate dehydrogenase E1 component subunit beta: pdhB; dihydrolipoyl dehydrogenase: lpd (WCLE_002730), lpd (WCLE_011520); pyruvate dehydrogenase E2 component (dihydrolipoyllysine-residue acetyltransferase): pdhC.
(4) Enzyme N6-(dihydrolipoyl)lysine <=> Enzyme N6-(lipoyl)lysine. Enzyme N6-(dihydrolipoyl)lysine + NAD+ <=> Enzyme N6-(lipoyl)lysine + NADH + H+ (R07618, EC 1.8.1.4). Catalysed by dihydrolipoyl dehydrogenase: lpd.

## Gluconeogenesis, oxaloacetate => fructose-6P (module M00003, partly present)
(1) Oxaloacetate => Phosphoenolpyruvate. Reaction R00431 or R00726 or R00341. No gene is listed for this step.
(2) Phosphoenolpyruvate <=> 2-Phospho-D-glycerate. 2-Phospho-D-glycerate <=> Phosphoenolpyruvate + H2O (R00658, EC 4.2.1.11). Catalysed by enolase 1/2/3: eno (WCLE_011290).
(3) 2-Phospho-D-glycerate <=> 3-Phospho-D-glycerate (R01518, EC 5.4.2.12). Catalysed by 2,3-bisphosphoglycerate-independent phosphoglycerate mutase: gpmI (WCLE_011670).
(4) 3-Phospho-D-glycerate <=> 3-Phospho-D-glyceroyl phosphate. ATP + 3-Phospho-D-glycerate <=> ADP + 3-Phospho-D-glyceroyl phosphate (R01512, EC 2.7.2.3). Catalysed by phosphoglycerate kinase: pgk (WCLE_005530).
(5) 3-Phospho-D-glyceroyl phosphate <=> D-Glyceraldehyde 3-phosphate. D-Glyceraldehyde 3-phosphate + Orthophosphate + NAD+ <=> 3-Phospho-D-glyceroyl phosphate + NADH + H+ (R01061, EC 1.2.1.12). Catalysed by glyceraldehyde 3-phosphate dehydrogenase (phosphorylating): gap (WCLE_003940).
(6) D-Glyceraldehyde 3-phosphate <=> Glycerone phosphate (R01015, EC 5.3.1.1). Catalysed by triosephosphate isomerase (TIM): tpiA (WCLE_005750).
(7) Glycerone phosphate + D-Glyceraldehyde 3-phosphate <=> D-Fructose 1,6-bisphosphate. D-Fructose 1,6-bisphosphate <=> Glycerone phosphate + D-Glyceraldehyde 3-phosphate (R01068, EC 4.1.2.13). Catalysed by fructose-bisphosphate aldolase, class I: fbaB (WCLE_008790).
(8) D-Fructose 1,6-bisphosphate => D-Fructose 6-phosphate. D-Fructose 1,6-bisphosphate + H2O <=> D-Fructose 6-phosphate + Orthophosphate (R00762, EC 3.1.3.11). Catalysed by fructose-1,6-bisphosphatase II: glpX (WCLE_003290).

## Further reactions
* Pyruvate <=> Phosphoenolpyruvate. ATP + Pyruvate + Orthophosphate <=> AMP + Phosphoenolpyruvate + Diphosphate (R00206, EC 2.7.9.1). Catalysed by pyruvate, orthophosphate dikinase: ppdK (WCLE_003350).

## Modules complete in this genome
* Pyruvate oxidation, pyruvate => acetyl-CoA (M00307)
